Pathway: Biosynthesis of secondary metabolites - Meiothermus taiwanensis (part 1 of 3)
KEGG pathway mtai01110
Organism: Meiothermus taiwanensis (Prokaryotes > Bacteria > Deinococcota > Meiothermus)
Projected from a reference pathway through KEGG orthologs, so not all of it need apply to this organism.
Class: Pathway map

Valine/isoleucine biosynthesis, pyruvate => valine / 2-oxobutanoate => isoleucine (module M00019, complete in this genome)
1. Pyruvate <=> (S)-2-Acetolactate. (S)-2-Acetolactate + CO2 <=> 2 Pyruvate (R00226, EC 2.2.1.6). Catalysed by acetolactate synthase I/II/III large subunit: Mtai_v1c10590; acetolactate synthase I/III small subunit: Mtai_v1c10600.
2. (S)-2-Acetolactate <=> 3-Hydroxy-3-methyl-2-oxobutanoic acid (R05071, EC 1.1.1.86). Catalysed by ketol-acid reductoisomerase: Mtai_v1c10610.
3. 3-Hydroxy-3-methyl-2-oxobutanoic acid <=> (R)-2,3-Dihydroxy-3-methylbutanoate. (R)-2,3-Dihydroxy-3-methylbutanoate + NADP+ <=> 3-Hydroxy-3-methyl-2-oxobutanoic acid + NADPH + H+ (R04440, EC 1.1.1.86). Catalysed by ketol-acid reductoisomerase: Mtai_v1c10610.
* Alternative to steps 2-3: (S)-2-Acetolactate => (R)-2,3-Dihydroxy-3-methylbutanoate. (R)-2,3-Dihydroxy-3-methylbutanoate + NADP+ <=> (S)-2-Acetolactate + NADPH + H+ (R04439, EC 1.1.1.86). Catalysed by ketol-acid reductoisomerase: Mtai_v1c10610.
4. (R)-2,3-Dihydroxy-3-methylbutanoate <=> 3-Methyl-2-oxobutanoic acid. (R)-2,3-Dihydroxy-3-methylbutanoate <=> 3-Methyl-2-oxobutanoic acid + H2O (R04441, EC 4.2.1.9). Catalysed by dihydroxy-acid dehydratase: Mtai_v1c11230.
5. 3-Methyl-2-oxobutanoic acid <=> L-Valine. L-Valine + 2-Oxoglutarate <=> 3-Methyl-2-oxobutanoic acid + L-Glutamate (R01214, EC 2.6.1.42). Catalysed by branched-chain amino acid aminotransferase: Mtai_v1c26670.
6. New starting compound: 2-Oxobutanoate <=> (S)-2-Aceto-2-hydroxybutanoate. Pyruvate + 2-Oxobutanoate <=> (S)-2-Aceto-2-hydroxybutanoate + CO2 (R08648, EC 2.2.1.6). Catalysed by acetolactate synthase I/II/III large subunit: Mtai_v1c10590; acetolactate synthase I/III small subunit: Mtai_v1c10600.
7. (S)-2-Aceto-2-hydroxybutanoate <=> (R)-3-Hydroxy-3-methyl-2-oxopentanoate (R05069, EC 1.1.1.86). Catalysed by ketol-acid reductoisomerase: Mtai_v1c10610.
8. (R)-3-Hydroxy-3-methyl-2-oxopentanoate <=> (R)-2,3-Dihydroxy-3-methylpentanoate. (R)-2,3-Dihydroxy-3-methylpentanoate + NADP+ <=> (R)-3-Hydroxy-3-methyl-2-oxopentanoate + NADPH + H+ (R05068, EC 1.1.1.86). Catalysed by ketol-acid reductoisomerase: Mtai_v1c10610.
9. (R)-2,3-Dihydroxy-3-methylpentanoate <=> (S)-3-Methyl-2-oxopentanoic acid. (R)-2,3-Dihydroxy-3-methylpentanoate <=> (S)-3-Methyl-2-oxopentanoic acid + H2O (R05070, EC 4.2.1.9). Catalysed by dihydroxy-acid dehydratase: Mtai_v1c11230.
10. (S)-3-Methyl-2-oxopentanoic acid <=> L-Isoleucine. L-Isoleucine + 2-Oxoglutarate <=> (S)-3-Methyl-2-oxopentanoic acid + L-Glutamate (R02199, EC 2.6.1.42). Catalysed by branched-chain amino acid aminotransferase: Mtai_v1c26670.

Histidine biosynthesis, PRPP => histidine (module M00026, complete in this genome)
1. 5-Phospho-alpha-D-ribose 1-diphosphate <=> 1-(5-Phospho-D-ribosyl)-ATP. 1-(5-Phospho-D-ribosyl)-ATP + Diphosphate <=> ATP + 5-Phospho-alpha-D-ribose 1-diphosphate (R01071, EC 2.4.2.17). Catalysed by ATP phosphoribosyltransferase: Mtai_v1c01470; ATP phosphoribosyltransferase regulatory subunit: Mtai_v1c02600.
2. 1-(5-Phospho-D-ribosyl)-ATP <=> Phosphoribosyl-AMP. 1-(5-Phospho-D-ribosyl)-ATP + H2O <=> Phosphoribosyl-AMP + Diphosphate (R04035, EC 3.6.1.31). Catalysed by phosphoribosyl-AMP cyclohydrolase / phosphoribosyl-ATP pyrophosphohydrolase: Mtai_v1c13230.
3. Phosphoribosyl-AMP <=> 5-(5-Phospho-D-ribosylaminoformimino)-1-(5-phosphoribosyl)-imidazole-4-carboxamide. Phosphoribosyl-AMP + H2O <=> 5-(5-Phospho-D-ribosylaminoformimino)-1-(5-phosphoribosyl)-imidazole-4-carboxamide (R04037, EC 3.5.4.19). Catalysed by phosphoribosyl-AMP cyclohydrolase / phosphoribosyl-ATP pyrophosphohydrolase: Mtai_v1c13230.
4. 5-(5-Phospho-D-ribosylaminoformimino)-1-(5-phosphoribosyl)-imidazole-4-carboxamide <=> N-(5'-Phospho-D-1'-ribulosylformimino)-5-amino-1-(5''-phospho-D-ribosyl)-4-imidazolecarboxamide (R04640, EC 5.3.1.16). Catalysed by phosphoribosylformimino-5-aminoimidazole carboxamide ribotide isomerase: Mtai_v1c21850.
5. N-(5'-Phospho-D-1'-ribulosylformimino)-5-amino-1-(5''-phospho-D-ribosyl)-4-imidazolecarboxamide <=> D-erythro-1-(Imidazol-4-yl)glycerol 3-phosphate. N-(5'-Phospho-D-1'-ribulosylformimino)-5-amino-1-(5''-phospho-D-ribosyl)-4-imidazolecarboxamide + L-Glutamine <=> D-erythro-1-(Imidazol-4-yl)glycerol 3-phosphate + 1-(5'-Phosphoribosyl)-5-amino-4-imidazolecarboxamide + L-Glutamate (R04558, EC 4.3.2.10). Catalysed by imidazole glycerol-phosphate synthase subunit HisF: Mtai_v1c13240; imidazole glycerol-phosphate synthase subunit HisH: Mtai_v1c17530.
6. D-erythro-1-(Imidazol-4-yl)glycerol 3-phosphate <=> 3-(Imidazol-4-yl)-2-oxopropyl phosphate. D-erythro-1-(Imidazol-4-yl)glycerol 3-phosphate <=> 3-(Imidazol-4-yl)-2-oxopropyl phosphate + H2O (R03457, EC 4.2.1.19). Catalysed by imidazoleglycerol-phosphate dehydratase: Mtai_v1c17540.
7. 3-(Imidazol-4-yl)-2-oxopropyl phosphate <=> L-Histidinol phosphate. L-Histidinol phosphate + 2-Oxoglutarate <=> 3-(Imidazol-4-yl)-2-oxopropyl phosphate + L-Glutamate (R03243, EC 2.6.1.9). Catalysed by histidinol-phosphate aminotransferase: Mtai_v1c07160, Mtai_v1c17550.
8. L-Histidinol phosphate <=> L-Histidinol. L-Histidinol phosphate + H2O <=> L-Histidinol + Orthophosphate (R03013, EC 3.1.3.15). Catalysed by histidinol-phosphatase (PHP family): Mtai_v1c19640.
9. L-Histidinol <=> L-Histidinal. L-Histidinol + NAD+ <=> L-Histidinal + NADH + H+ (R03012, EC 1.1.1.23). Catalysed by histidinol dehydrogenase: Mtai_v1c04950.
10. L-Histidinal <=> L-Histidine. L-Histidinal + H2O + NAD+ <=> L-Histidine + NADH + H+ (R01163, EC 1.1.1.23). Catalysed by histidinol dehydrogenase: Mtai_v1c04950.

Riboflavin biosynthesis, plants and bacteria, GTP => riboflavin/FMN/FAD (module M00125, complete in this genome)
1. GTP <=> 2,5-Diamino-6-(5-phospho-D-ribosylamino)pyrimidin-4(3H)-one. GTP + 4 H2O <=> Formate + 2,5-Diamino-6-(5-phospho-D-ribosylamino)pyrimidin-4(3H)-one + 2 Orthophosphate (R00425, EC 3.5.4.25). Catalysed by 3,4-dihydroxy 2-butanone 4-phosphate synthase / GTP cyclohydrolase II: Mtai_v1c27570.
2. 2,5-Diamino-6-(5-phospho-D-ribosylamino)pyrimidin-4(3H)-one <=> 5-Amino-6-(5'-phosphoribosylamino)uracil. 2,5-Diamino-6-(5-phospho-D-ribosylamino)pyrimidin-4(3H)-one + H2O <=> 5-Amino-6-(5'-phosphoribosylamino)uracil + Ammonia (R03459, EC 3.5.4.26). Catalysed by diaminohydroxyphosphoribosylaminopyrimidine deaminase / 5-amino-6-(5-phosphoribosylamino)uracil reductase: Mtai_v1c27550.
3. 5-Amino-6-(5'-phosphoribosylamino)uracil <=> 5-Amino-6-(5'-phospho-D-ribitylamino)uracil. 5-Amino-6-(5'-phospho-D-ribitylamino)uracil + NADP+ <=> 5-Amino-6-(5'-phosphoribosylamino)uracil + NADPH + H+ (R03458, EC 1.1.1.193). Catalysed by diaminohydroxyphosphoribosylaminopyrimidine deaminase / 5-amino-6-(5-phosphoribosylamino)uracil reductase: Mtai_v1c27550.
4. 5-Amino-6-(5'-phospho-D-ribitylamino)uracil <=> 5-Amino-6-(1-D-ribitylamino)uracil. 5-Amino-6-(5'-phospho-D-ribitylamino)uracil + H2O <=> 5-Amino-6-(1-D-ribitylamino)uracil + Orthophosphate (R07280, EC 3.1.3.104). Catalysed by FMN hydrolase / 5-amino-6-(5-phospho-D-ribitylamino)uracil phosphatase: Mtai_v1c01660, Mtai_v1c07700.
5. New starting compound: D-Ribulose 5-phosphate <=> L-3,4-Dihydroxybutan-2-one 4-phosphate. D-Ribulose 5-phosphate <=> L-3,4-Dihydroxybutan-2-one 4-phosphate + Formate (R07281, EC 4.1.99.12). Catalysed by 3,4-dihydroxy 2-butanone 4-phosphate synthase / GTP cyclohydrolase II: Mtai_v1c27570.
6. 5-Amino-6-(1-D-ribitylamino)uracil + L-3,4-Dihydroxybutan-2-one 4-phosphate <=> 6,7-Dimethyl-8-(D-ribityl)lumazine. 5-Amino-6-(1-D-ribitylamino)uracil + L-3,4-Dihydroxybutan-2-one 4-phosphate <=> 6,7-Dimethyl-8-(D-ribityl)lumazine + 2 H2O + Orthophosphate (R04457, EC 2.5.1.78). Catalysed by 6,7-dimethyl-8-ribityllumazine synthase: Mtai_v1c27540.
7. 6,7-Dimethyl-8-(D-ribityl)lumazine <=> Riboflavin. 2 6,7-Dimethyl-8-(D-ribityl)lumazine <=> Riboflavin + 5-Amino-6-(1-D-ribitylamino)uracil (R00066, EC 2.5.1.9). Catalysed by riboflavin synthase: Mtai_v1c27560.
8. Riboflavin <=> FMN. ATP + Riboflavin <=> ADP + FMN (R00549, EC 2.7.1.26). Catalysed by riboflavin kinase / FMN adenylyltransferase: Mtai_v1c19460.
9. FMN <=> FAD. ATP + FMN <=> Diphosphate + FAD (R00161, EC 2.7.7.2). Catalysed by riboflavin kinase / FMN adenylyltransferase: Mtai_v1c19460.

C5 isoprenoid biosynthesis, non-mevalonate pathway (module M00096, complete in this genome)
1. D-Glyceraldehyde 3-phosphate + Pyruvate <=> 1-Deoxy-D-xylulose 5-phosphate. Pyruvate + D-Glyceraldehyde 3-phosphate <=> 1-Deoxy-D-xylulose 5-phosphate + CO2 (R05636, EC 2.2.1.7). Catalysed by 1-deoxy-D-xylulose-5-phosphate synthase: Mtai_v1c00160.
2. 1-Deoxy-D-xylulose 5-phosphate <=> 2-C-Methyl-D-erythritol 4-phosphate. 2-C-Methyl-D-erythritol 4-phosphate + NADP+ <=> 1-Deoxy-D-xylulose 5-phosphate + NADPH + H+ (R05688, EC 1.1.1.267). Catalysed by 1-deoxy-D-xylulose-5-phosphate reductoisomerase: Mtai_v1c11740.
3. 2-C-Methyl-D-erythritol 4-phosphate <=> 4-(Cytidine 5'-diphospho)-2-C-methyl-D-erythritol. 2-C-Methyl-D-erythritol 4-phosphate + CTP <=> 4-(Cytidine 5'-diphospho)-2-C-methyl-D-erythritol + Diphosphate (R05633, EC 2.7.7.60). Catalysed by 2-C-methyl-D-erythritol 4-phosphate cytidylyltransferase: Mtai_v1c03720.
4. 4-(Cytidine 5'-diphospho)-2-C-methyl-D-erythritol <=> 2-Phospho-4-(cytidine 5'-diphospho)-2-C-methyl-D-erythritol. 4-(Cytidine 5'-diphospho)-2-C-methyl-D-erythritol + ATP <=> 2-Phospho-4-(cytidine 5'-diphospho)-2-C-methyl-D-erythritol + ADP (R05634, EC 2.7.1.148). Catalysed by 4-diphosphocytidyl-2-C-methyl-D-erythritol kinase: Mtai_v1c03730.
5. 2-Phospho-4-(cytidine 5'-diphospho)-2-C-methyl-D-erythritol <=> 2-C-Methyl-D-erythritol 2,4-cyclodiphosphate. 2-Phospho-4-(cytidine 5'-diphospho)-2-C-methyl-D-erythritol <=> 2-C-Methyl-D-erythritol 2,4-cyclodiphosphate + CMP (R05637, EC 4.6.1.12). Catalysed by 2-C-methyl-D-erythritol 2,4-cyclodiphosphate synthase: Mtai_v1c08000.
6. 2-C-Methyl-D-erythritol 2,4-cyclodiphosphate <=> 1-Hydroxy-2-methyl-2-butenyl 4-diphosphate. 2-C-Methyl-D-erythritol 2,4-cyclodiphosphate + 2 Reduced ferredoxin <=> 1-Hydroxy-2-methyl-2-butenyl 4-diphosphate + H2O + 2 Oxidized ferredoxin (R08689, EC 1.17.7.1). Catalysed by (E)-4-hydroxy-3-methylbut-2-enyl-diphosphate synthase: Mtai_v1c08160. Alternatively: 1-Hydroxy-2-methyl-2-butenyl 4-diphosphate + H2O + Oxidized flavodoxin <=> 2-C-Methyl-D-erythritol 2,4-cyclodiphosphate + Reduced flavodoxin (R10859, EC 1.17.7.3). Catalysed by (E)-4-hydroxy-3-methylbut-2-enyl-diphosphate synthase: Mtai_v1c08160.
7. 1-Hydroxy-2-methyl-2-butenyl 4-diphosphate <=> Isopentenyl diphosphate. 1-Hydroxy-2-methyl-2-butenyl 4-diphosphate + 2 Reduced ferredoxin + 2 H+ <=> Isopentenyl diphosphate + 2 Oxidized ferredoxin + H2O (R05884, EC 1.17.7.4). Catalysed by 4-hydroxy-3-methylbut-2-en-1-yl diphosphate reductase: Mtai_v1c09010.
8. Isopentenyl diphosphate <=> Dimethylallyl diphosphate (R01123, EC 5.3.3.2). Catalysed by isopentenyl-diphosphate Delta-isomerase: Mtai_v1c24620.

Tryptophan biosynthesis, chorismate => tryptophan (module M00023, complete in this genome)
1. Chorismate <=> Anthranilate. Chorismate + Ammonia <=> Anthranilate + Pyruvate + H2O (R00985, EC 4.1.3.27). Catalysed by anthranilate synthase component I: trpE (Mtai_v1c01670); anthranilate synthase component II: trpG (Mtai_v1c01690). Alternatively: Chorismate + L-Glutamine <=> Anthranilate + Pyruvate + L-Glutamate (R00986, EC 4.1.3.27). Catalysed by anthranilate synthase component I: trpE; anthranilate synthase component II: trpG.
2. Anthranilate <=> N-(5-Phospho-D-ribosyl)anthranilate. N-(5-Phospho-D-ribosyl)anthranilate + Diphosphate <=> Anthranilate + 5-Phospho-alpha-D-ribose 1-diphosphate (R01073, EC 2.4.2.18). Catalysed by anthranilate phosphoribosyltransferase: trpD (Mtai_v1c01730).
3. N-(5-Phospho-D-ribosyl)anthranilate <=> 1-(2-Carboxyphenylamino)-1-deoxy-D-ribulose 5-phosphate (R03509, EC 5.3.1.24). Catalysed by phosphoribosylanthranilate isomerase: Mtai_v1c22170.
4. 1-(2-Carboxyphenylamino)-1-deoxy-D-ribulose 5-phosphate <=> Indoleglycerol phosphate. 1-(2-Carboxyphenylamino)-1-deoxy-D-ribulose 5-phosphate <=> Indoleglycerol phosphate + CO2 + H2O (R03508, EC 4.1.1.48). Catalysed by indole-3-glycerol phosphate synthase: Mtai_v1c13300.
5. Indoleglycerol phosphate <=> L-Tryptophan. L-Serine + Indoleglycerol phosphate <=> L-Tryptophan + D-Glyceraldehyde 3-phosphate + H2O (R02722, EC 4.2.1.20). Catalysed by tryptophan synthase alpha chain: Mtai_v1c14570; tryptophan synthase beta chain: Mtai_v1c14580.

Glyoxylate cycle (module M00012, complete in this genome)
1. Acetyl-CoA + Oxaloacetate <=> Citrate. Citrate + CoA <=> Acetyl-CoA + H2O + Oxaloacetate (R00351, EC 2.3.3.5). Catalysed by 2-methylcitrate synthase: Mtai_v1c12300.
2. Citrate <=> cis-Aconitate. Citrate <=> cis-Aconitate + H2O (R01325, EC 4.2.1.3). Catalysed by aconitate hydratase A / 2-methylisocitrate dehydratase: Mtai_v1c16940.
3. cis-Aconitate <=> Isocitrate. Isocitrate <=> cis-Aconitate + H2O (R01900, EC 4.2.1.3). Catalysed by aconitate hydratase A / 2-methylisocitrate dehydratase: Mtai_v1c16940.
4. Isocitrate <=> Glyoxylate. Isocitrate <=> Succinate + Glyoxylate (R00479, EC 4.1.3.1). Catalysed by isocitrate/methylisocitrate lyase: Mtai_v1c04970.
5. Acetyl-CoA + Glyoxylate <=> (S)-Malate. (S)-Malate + CoA <=> Acetyl-CoA + H2O + Glyoxylate (R00472, EC 2.3.3.9). Catalysed by malate synthase: Mtai_v1c05890.
6. (S)-Malate <=> Oxaloacetate. (S)-Malate + NAD+ <=> Oxaloacetate + NADH + H+ (R00342, EC 1.1.1.37). Catalysed by malate dehydrogenase: Mtai_v1c07280.

Threonine biosynthesis, aspartate => homoserine => threonine (module M00018, complete in this genome)
1. L-Aspartate <=> 4-Phospho-L-aspartate. ATP + L-Aspartate <=> ADP + 4-Phospho-L-aspartate (R00480, EC 2.7.2.4). Catalysed by aspartate kinase: Mtai_v1c07260.
2. 4-Phospho-L-aspartate <=> L-Aspartate 4-semialdehyde. L-Aspartate 4-semialdehyde + Orthophosphate + NADP+ <=> 4-Phospho-L-aspartate + NADPH + H+ (R02291, EC 1.2.1.11). Catalysed by aspartate-semialdehyde dehydrogenase: Mtai_v1c13200.
3. L-Aspartate 4-semialdehyde <=> L-Homoserine. L-Homoserine + NAD+ <=> L-Aspartate 4-semialdehyde + NADH + H+ (R01773, EC 1.1.1.3). Catalysed by homoserine dehydrogenase: Mtai_v1c20180. Alternatively: L-Homoserine + NADP+ <=> L-Aspartate 4-semialdehyde + NADPH + H+ (R01775, EC 1.1.1.3). Catalysed by homoserine dehydrogenase: Mtai_v1c20180.
4. L-Homoserine <=> O-Phospho-L-homoserine. ATP + L-Homoserine <=> ADP + O-Phospho-L-homoserine (R01771, EC 2.7.1.39). Catalysed by homoserine kinase: Mtai_v1c09360.
5. O-Phospho-L-homoserine <=> L-Threonine. O-Phospho-L-homoserine + H2O <=> L-Threonine + Orthophosphate (R01466, EC 4.2.3.1). Catalysed by threonine synthase: Mtai_v1c20190.

Lycopene biosynthesis, geranylgeranyl-PP => lycopene (module M00097, complete in this genome)
1. Geranylgeranyl diphosphate <=> Prephytoene diphosphate. 2 Geranylgeranyl diphosphate <=> Diphosphate + Prephytoene diphosphate (R02065, EC 2.5.1.32). Catalysed by 15-cis-phytoene synthase: Mtai_v1c24810.
2. Prephytoene diphosphate <=> 15-cis-Phytoene. Prephytoene diphosphate <=> Diphosphate + 15-cis-Phytoene (R04218, EC 2.5.1.32). Catalysed by 15-cis-phytoene synthase: Mtai_v1c24810.
3. 15-cis-Phytoene <=> 15,9'-dicis-Phytofluene. Reaction R09653. No gene is listed for this step.
4. 15,9'-dicis-Phytofluene <=> 9,15,9'-tricis-zeta-Carotene. Reaction R09654. No gene is listed for this step.
5. 9,15,9'-tricis-zeta-Carotene <=> 9,9'-dicis-zeta-Carotene. Reaction R09655. No gene is listed for this step.
6. 9,9'-dicis-zeta-Carotene <=> 7,9,9'-tricis-Neurosporene. Reaction R09656. No gene is listed for this step.
7. 7,9,9'-tricis-Neurosporene <=> 7,9,7',9'-tetracis-Lycopene. Reaction R09658. No gene is listed for this step.
8. 7,9,7',9'-tetracis-Lycopene <=> Lycopene. Reaction R07512. No gene is listed for this step.
9. From the product of step 2: 15-cis-Phytoene <=> all-trans-Phytofluene. 15-cis-Phytoene + Acceptor <=> all-trans-Phytofluene + Reduced acceptor (R09692, EC 1.3.99.28, 1.3.99.29, 1.3.99.31). Catalysed by phytoene desaturase: Mtai_v1c23150.
10. all-trans-Phytofluene <=> all-trans-zeta-Carotene. all-trans-Phytofluene + Acceptor <=> all-trans-zeta-Carotene + Reduced acceptor (R04787, EC 1.3.99.28, 1.3.99.29, 1.3.99.31). Catalysed by phytoene desaturase: Mtai_v1c23150.
11. all-trans-zeta-Carotene <=> all-trans-Neurosporene. all-trans-zeta-Carotene + Reduced acceptor + Oxygen <=> all-trans-Neurosporene + 2 H2O + Acceptor (R04798, EC 1.3.99.26, 1.3.99.28, 1.3.99.31). Catalysed by phytoene desaturase: Mtai_v1c23150.
12. all-trans-Neurosporene <=> Lycopene. all-trans-Neurosporene + Reduced acceptor + Oxygen <=> Lycopene + Acceptor + 2 H2O (R04800, EC 1.3.99.26, 1.3.99.31). Catalysed by phytoene desaturase: Mtai_v1c23150.

Leucine biosynthesis, 2-oxoisovalerate => 2-oxoisocaproate (module M00432, complete in this genome)
1. 3-Methyl-2-oxobutanoic acid + Acetyl-CoA <=> alpha-Isopropylmalate. alpha-Isopropylmalate + CoA <=> Acetyl-CoA + 3-Methyl-2-oxobutanoic acid + H2O (R01213, EC 2.3.3.13). Catalysed by 2-isopropylmalate synthase: Mtai_v1c10620, Mtai_v1c10650.
2. alpha-Isopropylmalate <=> (2R,3S)-3-Isopropylmalate. alpha-Isopropylmalate <=> 2-Isopropylmaleate + H2O (R03968, EC 4.2.1.33). Catalysed by 3-isopropylmalate/(R)-2-methylmalate dehydratase large subunit: Mtai_v1c11170; 3-isopropylmalate/(R)-2-methylmalate dehydratase small subunit: Mtai_v1c11200. Then: (2R,3S)-3-Isopropylmalate <=> 2-Isopropylmaleate + H2O (R04001, EC 4.2.1.33). Catalysed by 3-isopropylmalate/(R)-2-methylmalate dehydratase large subunit: Mtai_v1c11170; 3-isopropylmalate/(R)-2-methylmalate dehydratase small subunit: Mtai_v1c11200.
3. (2R,3S)-3-Isopropylmalate => 4-Methyl-2-oxopentanoate. (2R,3S)-3-Isopropylmalate + NAD+ <=> (2S)-2-Isopropyl-3-oxosuccinate + NADH + H+ (R04426, EC 1.1.1.85). Catalysed by 3-isopropylmalate dehydrogenase: Mtai_v1c11210. Then: 4-Methyl-2-oxopentanoate + CO2 <=> (2S)-2-Isopropyl-3-oxosuccinate (R01652). Non-enzymatic.

dTDP-L-Rha biosynthesis, Glc-1P => dTDP-L-Rha (module M00793, complete in this genome)
1. D-Glucose 1-phosphate <=> dTDP-glucose. dTTP + D-Glucose 1-phosphate <=> Diphosphate + dTDP-glucose (R02328, EC 2.7.7.24). Catalysed by glucose-1-phosphate thymidylyltransferase: Mtai_v1c03460, Mtai_v1c09530.
2. dTDP-glucose <=> dTDP-4-oxo-6-deoxy-D-glucose. dTDP-glucose <=> dTDP-4-oxo-6-deoxy-D-glucose + H2O (R06513, EC 4.2.1.46). Catalysed by dTDP-glucose 4,6-dehydratase: Mtai_v1c09570.
3. dTDP-4-oxo-6-deoxy-D-glucose <=> dTDP-4-dehydro-beta-L-rhamnose (R06514, EC 5.1.3.13). Catalysed by dTDP-4-dehydrorhamnose 3,5-epimerase: Mtai_v1c09560.
4. dTDP-4-dehydro-beta-L-rhamnose <=> dTDP-L-rhamnose. dTDP-L-rhamnose + NADP+ <=> dTDP-4-dehydro-beta-L-rhamnose + NADPH + H+ (R02777, EC 1.1.1.133). Catalysed by dTDP-4-dehydrorhamnose reductase: Mtai_v1c09580, Mtai_v1c18590.

C10-C20 isoprenoid biosynthesis, bacteria (module M00364, complete in this genome)
1. Dimethylallyl diphosphate + Isopentenyl diphosphate <=> Geranyl diphosphate. Dimethylallyl diphosphate + Isopentenyl diphosphate <=> Diphosphate + Geranyl diphosphate (R01658, EC 2.5.1.1). Catalysed by geranylgeranyl diphosphate synthase, type II: Mtai_v1c00100.
2. Geranyl diphosphate + Isopentenyl diphosphate <=> trans,trans-Farnesyl diphosphate. Geranyl diphosphate + Isopentenyl diphosphate <=> Diphosphate + trans,trans-Farnesyl diphosphate (R02003, EC 2.5.1.10). Catalysed by geranylgeranyl diphosphate synthase, type II: Mtai_v1c00100.
3. trans,trans-Farnesyl diphosphate + Isopentenyl diphosphate <=> Geranylgeranyl diphosphate. trans,trans-Farnesyl diphosphate + Isopentenyl diphosphate <=> Diphosphate + Geranylgeranyl diphosphate (R02061, EC 2.5.1.29). Catalysed by geranylgeranyl diphosphate synthase, type II: Mtai_v1c00100.

Cysteine biosynthesis, serine => cysteine (module M00021, complete in this genome)
1. L-Serine <=> O-Acetyl-L-serine. L-Serine + Acetyl-CoA <=> O-Acetyl-L-serine + CoA (R00586, EC 2.3.1.30). Catalysed by serine O-acetyltransferase: Mtai_v1c23940.
2. O-Acetyl-L-serine + Hydrogen sulfide <=> L-Cysteine. O-Acetyl-L-serine + Hydrogen sulfide <=> L-Cysteine + Acetate (R00897, EC 2.5.1.47). Catalysed by cysteine synthase: Mtai_v1c13050.

Heme biosynthesis, plants and bacteria, glutamate => heme (module M00121, partly present)
1. L-Glutamate <=> L-Glutamyl-tRNA(Glu). tRNA(Glu) + L-Glutamate + ATP <=> L-Glutamyl-tRNA(Glu) + Diphosphate + AMP (R05578, EC 6.1.1.17). Catalysed by glutamyl-tRNA synthetase: Mtai_v1c05580.
2. L-Glutamyl-tRNA(Glu) <=> (S)-4-Amino-5-oxopentanoate. L-Glutamyl-tRNA(Glu) + NADPH + H+ <=> (S)-4-Amino-5-oxopentanoate + tRNA(Glu) + NADP+ (R04109, EC 1.2.1.70). Catalysed by glutamyl-tRNA reductase: Mtai_v1c15790.
3. (S)-4-Amino-5-oxopentanoate <=> 5-Aminolevulinate. 5-Aminolevulinate <=> (S)-4-Amino-5-oxopentanoate (R02272, EC 5.4.3.8). Catalysed by glutamate-1-semialdehyde 2,1-aminomutase: Mtai_v1c01190, Mtai_v1c15800.
4. 5-Aminolevulinate <=> Porphobilinogen. 2 5-Aminolevulinate <=> Porphobilinogen + 2 H2O (R00036, EC 4.2.1.24). Catalysed by porphobilinogen synthase: Mtai_v1c15760.
5. Porphobilinogen <=> Hydroxymethylbilane. 4 Porphobilinogen + H2O <=> Hydroxymethylbilane + 4 Ammonia (R00084, EC 2.5.1.61). Catalysed by hydroxymethylbilane synthase: Mtai_v1c04600, Mtai_v1c15780.
6. Hydroxymethylbilane <=> Uroporphyrinogen III. Hydroxymethylbilane <=> Uroporphyrinogen III + H2O (R03165, EC 4.2.1.75). Catalysed by uroporphyrinogen-III synthase: Mtai_v1c15770.
7. Uroporphyrinogen III <=> Coproporphyrinogen III. Uroporphyrinogen III <=> Coproporphyrinogen III + 4 CO2 (R03197, EC 4.1.1.37). Catalysed by uroporphyrinogen decarboxylase: Mtai_v1c15730.
8. Coproporphyrinogen III <=> Protoporphyrinogen IX. Reaction R03220 or R06895. No gene is listed for this step.
9. Protoporphyrinogen IX <=> Protoporphyrin. Protoporphyrinogen IX + 3 Oxygen <=> Protoporphyrin + 3 Hydrogen peroxide (R03222, EC 1.3.3.4). Catalysed by protoporphyrinogen/coproporphyrinogen III oxidase: Mtai_v1c08640, Mtai_v1c15700.
10. Protoporphyrin <=> Heme. Protoporphyrin + Fe2+ <=> Heme + 2 H+ (R00310, EC 4.98.1.1). Catalysed by protoporphyrin/coproporphyrin ferrochelatase: Mtai_v1c15710.

Siroheme biosynthesis, glutamyl-tRNA => siroheme (module M00846, partly present)
1. L-Glutamyl-tRNA(Glu) <=> (S)-4-Amino-5-oxopentanoate. Reaction R04109 (Mtai_v1c15790), as in step 2 of module M00121.
2. (S)-4-Amino-5-oxopentanoate <=> 5-Aminolevulinate. Reaction R02272 (Mtai_v1c01190, Mtai_v1c15800), as in step 3 of module M00121.
3. 5-Aminolevulinate <=> Porphobilinogen. Reaction R00036 (Mtai_v1c15760), as in step 4 of module M00121.
4. Porphobilinogen <=> Hydroxymethylbilane. Reaction R00084 (Mtai_v1c04600, Mtai_v1c15780), as in step 5 of module M00121.
5. Hydroxymethylbilane <=> Uroporphyrinogen III. Reaction R03165 (Mtai_v1c15770), as in step 6 of module M00121.
6. Uroporphyrinogen III <=> Precorrin 2. 2 S-Adenosyl-L-methionine + Uroporphyrinogen III <=> 2 S-Adenosyl-L-homocysteine + Precorrin 2 (R03194, EC 2.1.1.107). Catalysed by uroporphyrin-III C-methyltransferase: Mtai_v1c21830.
7. Precorrin 2 <=> Sirohydrochlorin. Precorrin 2 + NAD+ <=> Sirohydrochlorin + NADH + H+ (R03947, EC 1.3.1.76). Catalysed by precorrin-2 dehydrogenase: Mtai_v1c21820.
8. Sirohydrochlorin <=> Siroheme. Reaction R02864. No gene is listed for this step.

Shikimate pathway, phosphoenolpyruvate + erythrose-4P => chorismate (module M00022, partly present)
1. Phosphoenolpyruvate + D-Erythrose 4-phosphate <=> 2-Dehydro-3-deoxy-D-arabino-heptonate 7-phosphate. Phosphoenolpyruvate + D-Erythrose 4-phosphate + H2O <=> 2-Dehydro-3-deoxy-D-arabino-heptonate 7-phosphate + Orthophosphate (R01826, EC 2.5.1.54). Catalysed by 3-deoxy-7-phosphoheptulonate synthase: Mtai_v1c08820; 3-deoxy-7-phosphoheptulonate synthase / chorismate mutase: Mtai_v1c13130.
2. 2-Dehydro-3-deoxy-D-arabino-heptonate 7-phosphate <=> 3-Dehydroquinate. 2-Dehydro-3-deoxy-D-arabino-heptonate 7-phosphate <=> 3-Dehydroquinate + Orthophosphate (R03083, EC 4.2.3.4). Catalysed by 3-dehydroquinate synthase: Mtai_v1c23490.
3. 3-Dehydroquinate <=> 3-Dehydroshikimate. 3-Dehydroquinate <=> 3-Dehydroshikimate + H2O (R03084, EC 4.2.1.10). Catalysed by 3-dehydroquinate dehydratase II: Mtai_v1c20540.
4. 3-Dehydroshikimate <=> Shikimate. Reaction R02413. No gene is listed for this step.
5. Shikimate <=> Shikimate 3-phosphate. ATP + Shikimate <=> ADP + Shikimate 3-phosphate (R02412, EC 2.7.1.71). Catalysed by shikimate kinase: Mtai_v1c23480.
